Pathway: Peptidoglycan biosynthesis - Brevundimonas sp. 'scallop'
KEGG pathway bres00550
Organism: Brevundimonas sp. 'scallop' (Prokaryotes > Bacteria > Alphaproteobacteria > Brevundimonas)
Derived from the reference map by orthology, which does not show that the pathway is active here.
Class: Metabolism > Glycan biosynthesis and metabolism

Peptidoglycan is a macromolecule made of long aminosugar strands cross-linked by short peptides. It forms the cell wall in bacteria surrounding the cytoplasmic membrane. The glycan strands are typically comprised of repeating N-acetylglucosamine (GlcNAc) and N-acetylmuramic acid (MurNAc) disaccharides. Each MurNAc is linked to a peptide of three to five amino acid residues. Disaccharide subunits are first assembled on the cytoplasmic side of the bacterial membrane on a polyisoprenoid anchor (lipid I and II). Polymerization of disaccharide subunits by transglycosylases and cross-linking of glycan strands by transpeptidases occur on the other side of the membrane. Bacterial cell wall biosynthesis inhibitors form a major class of antibiotics.

Reactions
UDP-N-acetyl-alpha-D-glucosamine => UDP-N-acetyl-3-(1-carboxyvinyl)-D-glucosamine. Phosphoenolpyruvate + UDP-N-acetyl-alpha-D-glucosamine <=> UDP-N-acetyl-3-(1-carboxyvinyl)-D-glucosamine + Orthophosphate (R00660, EC 2.5.1.7). Catalysed by UDP-N-acetylglucosamine 1-carboxyvinyltransferase: murA (E4341_07520).
UDP-N-acetyl-3-(1-carboxyvinyl)-D-glucosamine => UDP-N-acetylmuramate. UDP-N-acetylmuramate + NAD+ <=> UDP-N-acetyl-3-(1-carboxyvinyl)-D-glucosamine + NADH + H+ (R03191, EC 1.3.1.98). Catalysed by UDP-N-acetylmuramate dehydrogenase: murB (E4341_05115).
UDP-N-acetylmuramate => UDP-N-acetylmuramoyl-L-alanine. ATP + UDP-N-acetylmuramate + L-Alanine <=> ADP + Orthophosphate + UDP-N-acetylmuramoyl-L-alanine (R03193, EC 6.3.2.8). Catalysed by UDP-N-acetylmuramate--alanine ligase: E4341_04435, E4341_05110.
UDP-N-acetylmuramoyl-L-alanine => UDP-N-acetylmuramoyl-L-alanyl-D-glutamate. ATP + UDP-N-acetylmuramoyl-L-alanine + D-Glutamate <=> ADP + Orthophosphate + UDP-N-acetylmuramoyl-L-alanyl-D-glutamate (R02783, EC 6.3.2.9). Catalysed by UDP-N-acetylmuramoylalanine--D-glutamate ligase: E4341_13035.
UDP-N-acetylmuramoyl-L-alanyl-gamma-D-glutamyl-L-lysine + D-Alanyl-D-alanine => UDPMurNAc(oyl-L-Ala-D-gamma-Glu-L-Lys-D-Ala-D-Ala). ATP + UDP-N-acetylmuramoyl-L-alanyl-gamma-D-glutamyl-L-lysine + D-Alanyl-D-alanine <=> ADP + Orthophosphate + UDPMurNAc(oyl-L-Ala-D-gamma-Glu-L-Lys-D-Ala-D-Ala) (R04573, EC 6.3.2.10). Catalysed by UDP-N-acetylmuramoyl-tripeptide--D-alanyl-D-alanine ligase: murF (E4341_13045).
UDPMurNAc(oyl-L-Ala-D-gamma-Glu-L-Lys-D-Ala-D-Ala) + di-trans,poly-cis-Undecaprenyl phosphate => MurAc(oyl-L-Ala-D-gamma-Glu-L-Lys-D-Ala-D-Ala)-diphospho-undecaprenol. UDPMurNAc(oyl-L-Ala-D-gamma-Glu-L-Lys-D-Ala-D-Ala) + di-trans,poly-cis-Undecaprenyl phosphate <=> UMP + MurAc(oyl-L-Ala-D-gamma-Glu-L-Lys-D-Ala-D-Ala)-diphospho-undecaprenol (R05629, EC 2.7.8.13). Catalysed by phospho-N-acetylmuramoyl-pentapeptide-transferase: E4341_13040.
MurAc(oyl-L-Ala-D-gamma-Glu-L-Lys-D-Ala-D-Ala)-diphospho-undecaprenol => Undecaprenyl-diphospho-N-acetylmuramoyl-(N-acetylglucosamine)-L-alanyl-gamma-D-glutamyl-L-lysyl-D-alanyl-D-alanine. MurAc(oyl-L-Ala-D-gamma-Glu-L-Lys-D-Ala-D-Ala)-diphospho-undecaprenol + UDP-N-acetyl-alpha-D-glucosamine <=> Undecaprenyl-diphospho-N-acetylmuramoyl-(N-acetylglucosamine)-L-alanyl-gamma-D-glutamyl-L-lysyl-D-alanyl-D-alanine + UDP (R05662, EC 2.4.1.227). Catalysed by UDP-N-acetylglucosamine--N-acetylmuramyl-(pentapeptide) pyrophosphoryl-undecaprenol N-acetylglucosamine transferase: murG (E4341_13025).
UDP-N-acetylmuramoyl-L-alanyl-D-glutamate => UDP-N-acetylmuramoyl-L-alanyl-gamma-D-glutamyl-meso-2,6-diaminopimelate. ATP + UDP-N-acetylmuramoyl-L-alanyl-D-glutamate + meso-2,6-Diaminoheptanedioate <=> ADP + Orthophosphate + UDP-N-acetylmuramoyl-L-alanyl-gamma-D-glutamyl-meso-2,6-diaminopimelate (R02788, EC 6.3.2.13). Catalysed by UDP-N-acetylmuramoyl-L-alanyl-D-glutamate--2,6-diaminopimelate ligase: E4341_13050.
UDP-N-acetylmuramoyl-L-alanyl-gamma-D-glutamyl-meso-2,6-diaminopimelate + D-Alanyl-D-alanine => UDP-N-acetylmuramoyl-L-alanyl-D-glutamyl-6-carboxy-L-lysyl-D-alanyl-D-alanine. ATP + UDP-N-acetylmuramoyl-L-alanyl-gamma-D-glutamyl-meso-2,6-diaminopimelate + D-Alanyl-D-alanine <=> ADP + Orthophosphate + UDP-N-acetylmuramoyl-L-alanyl-D-glutamyl-6-carboxy-L-lysyl-D-alanyl-D-alanine (R04617, EC 6.3.2.10). Catalysed by UDP-N-acetylmuramoyl-tripeptide--D-alanyl-D-alanine ligase: murF.
UDP-N-acetylmuramoyl-L-alanyl-D-glutamyl-6-carboxy-L-lysyl-D-alanyl-D-alanine + di-trans,poly-cis-Undecaprenyl phosphate => Undecaprenyl-diphospho-N-acetylmuramoyl-L-alanyl-D-glutamyl-meso-2,6-diaminopimeloyl-D-alanyl-D-alanine. UDP-N-acetylmuramoyl-L-alanyl-D-glutamyl-6-carboxy-L-lysyl-D-alanyl-D-alanine + di-trans,poly-cis-Undecaprenyl phosphate <=> UMP + Undecaprenyl-diphospho-N-acetylmuramoyl-L-alanyl-D-glutamyl-meso-2,6-diaminopimeloyl-D-alanyl-D-alanine (R05630, EC 2.7.8.13). Catalysed by phospho-N-acetylmuramoyl-pentapeptide-transferase: E4341_13040.
Undecaprenyl-diphospho-N-acetylmuramoyl-L-alanyl-D-glutamyl-meso-2,6-diaminopimeloyl-D-alanyl-D-alanine => Undecaprenyl-diphospho-N-acetylmuramoyl-(N-acetylglucosamine)-L-alanyl-D-glutamyl-meso-2,6-diaminopimeloyl-D-alanyl-D-alanine. Undecaprenyl-diphospho-N-acetylmuramoyl-L-alanyl-D-glutamyl-meso-2,6-diaminopimeloyl-D-alanyl-D-alanine + UDP-N-acetyl-alpha-D-glucosamine <=> Undecaprenyl-diphospho-N-acetylmuramoyl-(N-acetylglucosamine)-L-alanyl-D-glutamyl-meso-2,6-diaminopimeloyl-D-alanyl-D-alanine + UDP (R05032, EC 2.4.1.227). Catalysed by UDP-N-acetylglucosamine--N-acetylmuramyl-(pentapeptide) pyrophosphoryl-undecaprenol N-acetylglucosamine transferase: murG.
UDP-N-acetyl-3-(1-carboxyvinyl)-D-glucosamine => UDP-N-acetylmuramate. UDP-N-acetylmuramate + NADP+ <=> UDP-N-acetyl-3-(1-carboxyvinyl)-D-glucosamine + NADPH + H+ (R03192, EC 1.3.1.98). Catalysed by UDP-N-acetylmuramate dehydrogenase: murB.
D-Alanine <=> D-Alanyl-D-alanine. ATP + 2 D-Alanine <=> ADP + Orthophosphate + D-Alanyl-D-alanine (R01150, EC 6.3.2.4). Catalysed by D-alanine-D-alanine ligase: E4341_05125.
trans,trans-Farnesyl diphosphate => di-trans,poly-cis-Undecaprenyl diphosphate. trans,trans-Farnesyl diphosphate + 8 Isopentenyl diphosphate <=> di-trans,poly-cis-Undecaprenyl diphosphate + 8 Diphosphate (R06447, EC 2.5.1.31). Catalysed by undecaprenyl diphosphate synthase: uppS (E4341_08655).
di-trans,poly-cis-Undecaprenyl diphosphate => di-trans,poly-cis-Undecaprenyl phosphate. di-trans,poly-cis-Undecaprenyl diphosphate + H2O <=> di-trans,poly-cis-Undecaprenyl phosphate + Orthophosphate (R05627, EC 3.6.1.27). Catalysed by undecaprenyl-diphosphatase: E4341_03675; undecaprenyl-diphosphatase: E4341_01135.

Other genes on the map
mtgA (E4341_02175): monofunctional biosynthetic peptidoglycan transglycosylase [K03814; EC 2.4.99.28]
E4341_00300: PBP1A family penicillin-binding protein [K05366; EC 2.4.99.28, 3.4.16.4]
E4341_10065: penicillin-binding protein 1A [K05366; EC 2.4.99.28, 3.4.16.4]
mrdA (E4341_09845): penicillin-binding protein 2 [K05515; EC 3.4.16.4]
E4341_13055: penicillin-binding protein 2 [K03587; EC 3.4.16.4]
E4341_06595: serine hydrolase [K07258; EC 3.4.16.4]
